Citrate cycle (TCA cycle) in Thermogladius cellulolyticus (strain 1633)
Subsystem of Path2Models BMID000000142268, a genome-scale metabolic model of Thermogladius cellulolyticus (strain 1633). It holds 19 reactions and 18 genes.
The model assigns no subsystems; reactions are grouped by the KEGG pathway of their KEGG reaction, so a group may be only a fragment of its pathway. Arrows are two-way because the pipeline did not curate directions.

- H(+) + oxalatosuccinate(3-) + NADPH <-> NADP(+) + isocitrate(3-) in the intracellular. Isocitrate:NADP+ oxidoreductase (EC 1.1.1.42), encoded by TCELL_RS04055.
- NAD(+) + isocitrate(3-) <-> NADH(2-) + CO(2) + 2-oxoglutarate in the intracellular. Isocitrate:NAD+ oxidoreductase (decarboxylating) (EC 1.1.1.286, 1.1.1.41), encoded by TCELL_RS04055.
- 2 H(+) + CO(2) + 2 reduced ferredoxin + succinyl-CoA(5-) <-> CoA + 2 oxidized ferredoxin + 2-oxoglutarate in the intracellular. 2-oxoglutarate:ferredoxin oxidoreductase (decarboxylating) (EC 1.2.7.3), encoded by TCELL_RS06300 or TCELL_RS06305 or TCELL_RS06310 or TCELL_RS06315 or lpdA.
- 2 H(+) + 2-oxoglutarate + Thiamine diphosphate <-> CO(2) + 3-Carboxy-1-hydroxypropyl-ThPP in the intracellular. R00621 (EC 1.2.4.2), encoded by lpdA or TCELL_RS06300 or TCELL_RS06305 or TCELL_RS06310 or TCELL_RS06315.
- [Dihydrolipoyllysine-residue succinyltransferase] S-succinyldihydrolipoyllysine + Thiamine diphosphate <-> 3-Carboxy-1-hydroxypropyl-ThPP + Enzyme N6-(lipoyl)lysine in the intracellular. R03316 (EC 1.2.4.2), encoded by lpdA or TCELL_RS06300 or TCELL_RS06305 or TCELL_RS06310 or TCELL_RS06315.
- H(+) + NADH(2-) + Enzyme N6-(lipoyl)lysine <-> dihydrolipoylprotein + NAD(+) in the intracellular. enzyme N6-(dihydrolipoyl)lysine:NAD+ oxidoreductase (EC 1.8.1.4), encoded by lpdA or TCELL_RS06300 or TCELL_RS06305 or TCELL_RS06310 or TCELL_RS06315 or TCELL_RS01595 or TCELL_RS01600 or TCELL_RS01605 or TCELL_RS01610 or TCELL_RS06320 or TCELL_RS06325 or TCELL_RS06330 or TCELL_RS06335.
- dihydrolipoylprotein + succinyl-CoA(5-) <-> CoA + [Dihydrolipoyllysine-residue succinyltransferase] S-succinyldihydrolipoyllysine in the intracellular. succinyl-CoA:enzyme N6-(dihydrolipoyl)lysine S-succinyltransferase (EC 2.3.1.61), encoded by lpdA or TCELL_RS06300 or TCELL_RS06305 or TCELL_RS06310 or TCELL_RS06315.
- dihydrolipoylprotein + acetyl-CoA(4-) <-> CoA + [Dihydrolipoyllysine-residue acetyltransferase] S-acetyldihydrolipoyllysine in the intracellular. acetyl-CoA:enzyme N6-(dihydrolipoyl)lysine S-acetyltransferase (EC 2.3.1.12), encoded by lpdA or TCELL_RS01595 or TCELL_RS01600 or TCELL_RS01605 or TCELL_RS01610 or TCELL_RS06320 or TCELL_RS06325 or TCELL_RS06330 or TCELL_RS06335.
- H(+) + [Dihydrolipoyllysine-residue acetyltransferase] S-acetyldihydrolipoyllysine + Thiamine diphosphate <-> 2-Hydroxyethyl-ThPP + Enzyme N6-(lipoyl)lysine in the intracellular. R03270 (EC 1.2.4.1), encoded by lpdA or TCELL_RS01595 or TCELL_RS01600 or TCELL_RS01605 or TCELL_RS01610 or TCELL_RS06320 or TCELL_RS06325 or TCELL_RS06330 or TCELL_RS06335.
- H(+) + H(+) + pyruvate + Thiamine diphosphate <-> CO(2) + 2-Hydroxyethyl-ThPP in the intracellular. pyruvate:thiamin diphosphate acetaldehydetransferase (decarboxylating) (EC 1.2.4.1, 2.2.1.6, 4.1.1.1), encoded by lpdA or TCELL_RS01595 or TCELL_RS01600 or TCELL_RS01605 or TCELL_RS01610 or TCELL_RS06320 or TCELL_RS06325 or TCELL_RS06330 or TCELL_RS06335.
- H(+) + oxaloacetate + GTP <-> CO(2) + GDP(2-) + phosphoenolpyruvate in the intracellular. GTP:oxaloacetate carboxy-lyase (adding GTP;phosphoenolpyruvate-forming) (EC 4.1.1.32), encoded by TCELL_RS05550.
- H(+) + CO(2) + phosphoenolpyruvate + IDP <-> ITP(3-) + oxaloacetate in the intracellular. ITP:oxaloacetate carboxy-lyase (adding ITP; phosphoenolpyruvate-forming) (EC 4.1.1.32, 4.1.1.49), encoded by TCELL_RS05550.
- H(+) + phosphate + IDP + succinyl-CoA(5-) <-> CoA + succinate(2-) + ITP(3-) in the intracellular. Succinate:CoA ligase (IDP-forming) (EC 6.2.1.4), encoded by sucC or sucD.
- ADP + phosphate + succinyl-CoA(5-) <-> CoA + succinate(2-) + ATP in the intracellular. Succinate:CoA ligase (ADP-forming) (EC 6.2.1.4, 6.2.1.5), encoded by sucC or sucD.
- H(+) + CoA + succinate(2-) + GTP <-> GDP(2-) + phosphate + succinyl-CoA(5-) in the intracellular. Succinate:CoA ligase (GDP-forming) (EC 6.2.1.4), encoded by sucC or sucD.
- pyruvate + ATP + bicarbonate <-> H(+) + oxaloacetate + ADP + phosphate in the intracellular. Pyruvate:carbon-dioxide ligase (ADP-forming) (EC 6.4.1.1), encoded by TCELL_RS06100.
- CO(2) + ADP + phosphoenolpyruvate <-> ATP + oxaloacetate in the intracellular. ATP:oxaloacetate carboxy-lyase (transphosphorylating;phosphoenolpyruvate-forming) (EC 4.1.1.49), encoded by TCELL_RS05550.
- H(+) + CO(2) + reduced ferredoxin + acetyl-CoA(4-) <-> CoA + oxidized ferredoxin + pyruvate in the intracellular. pyruvate:ferredoxin 2-oxidoreductase (CoA-acetylating) (EC 1.2.7.-, 1.2.7.1), encoded by TCELL_RS01595 or TCELL_RS01600 or TCELL_RS01605 or TCELL_RS01610 or TCELL_RS06320 or TCELL_RS06325 or TCELL_RS06330 or TCELL_RS06335 or lpdA.
- H(+) + oxalatosuccinate(3-) <-> CO(2) + 2-oxoglutarate in the intracellular. oxalosuccinate carboxy-lyase (2-oxoglutarate-forming) (EC 1.1.1.41, 1.1.1.42, 4.1.1.-), encoded by TCELL_RS04055.